1354.41 (emmamglass/PATHGENN), a genome-scale metabolic model of Enterococcus hirae: subsystems with one or two reactions
The model file names no subsystems; reactions are grouped by the subsystem or pathway that their identifiers have in BiGG, VMH, KEGG or MetaCyc, so a group may be only a fragment of its pathway.
Gene identifiers with a prefix, such as ehr:EHR_12335, appear to be sequence matches in KEGG and can belong to other species.

Biosynthesis of ansamycins
- Aminofructose 6-phosphate + ribose-5-phosphate ⇌ Iminoerythrose 4-phosphate + Sedoheptulose7-phosphate in the cytosol. 1-deoxy-1-imino-D-erythrose 4-phosphate synthase (EC 2.2.1.1), encoded by ehr:EHR_12335 or apv:Apar_0129 or ecas:ECBG_01696 or emu:EMQU_2570.

Carbon fixation in photosynthetic organisms
- D-fructose-6-phosphate + Glyceraldehyde3-phosphate ⇌ D-Erythrose4-phosphate + D-Xylulose5-phosphate in the cytosol. Transketolase, Putative (EC 2.2.1.1), encoded by ehr:EHR_12335 or apv:Apar_0129 or ecas:ECBG_01696 or emu:EMQU_2570.
- Glycerone-phosphate + D-Erythrose4-phosphate ⇌ Sedoheptulose 1,7-bisphosphate in the cytosol. Sedoheptulose 1,7-Bisphosphate D-Glyceraldehyde-3-Phosphate-Lyase (EC 4.1.2.-, 4.1.2.13), encoded by ehr:EHR_04570 or eav:EH197_22630 or ehr:EHR_07870 or ehr:EHR_07910 or ehr:EHR_05280.

lactose degradation II
- 3-Ketolactose + H2O ⇌ 3-Keto-beta-D-galactose + beta-D-Glucose in the cytosol. 3-Ketolactose Hydrolase (EC 3.2.1.23), encoded by edu:LIU_09225 or lrs:PX52LOC_03356 or ehr:EHR_10875.

Biosynthesis of unsaturated fatty acids
- 3-Oxostearoyl-CoA + NADPH + H+ ⇌ 3-Hydroxystearoyl-CoA + NADP in the cytosol. rxn07573 (EC 1.1.1.-), encoded by ehr:EHR_10285 or hyh:D3Y59_07045 or ehr:EHR_14215 or ehr:EHR_04180 or mye:AB431_13245.

beta-Alanine metabolism
- 3-Hydroxypropanoyl-CoA ⇌ Acrylyl-CoA + H2O in the cytosol. 3-Hydroxypropionyl-CoA hydro-lyase (EC 4.2.1.116, 4.2.1.17), encoded by dex:HWD60_13890.
- L-Aspartate + H+ → beta-Alanine + CO2 in the cytosol. L-Aspartate 1-Carboxy-Lyase (Beta-Alanine-Forming) (EC 4.1.1.11, 4.1.1.15), encoded by glj:GKIL_0849 or vni:VIBNI_A2557.

unsaturated, even numbered fatty acid beta-oxidation
- 3-Hydroxybutanoyl-CoA ⇌ H2O + Crotonyl-CoA in the cytosol. Atech2 (EC 4.2.1.119, 4.2.1.17, 4.2.1.55), encoded by dex:HWD60_13890.

Biosynthesis of vancomycin group antibiotics
- (S)-4-Hydroxymandelate + FMN ⇌ FMNH2 + 4-Hydroxybenzoylformate in the cytosol. rxn04482, encoded by mrm:A7982_09601.

cyanate degradation
- H+ + H2CO3 ⇌ H2O + CO2 in the cytosol. Carbonic acid hydro-lyase (EC 4.2.1.1), encoded by edu:LIU_07840 or alg:AQULUS_11450 or ase:ACPL_6843.

base-degraded thiamine salvage
- NH3 + Toxopyrimidine → (4-amino-2-methylpyrimidin-5-yl)methanaminium + H2O + H+ in the cytosol. 4-amino-5-aminomethyl-2-methylpyrimidine aminohydrolase (EC 3.5.99.2), encoded by ehr:EHR_13955.

Carbon fixation pathways in prokaryotes
- NAD + Succinate ⇌ Fumarate + NADH + H+ in the cytosol. Nadh-Dependent Fumarate Reductase (EC 1.3.1.6), encoded by hth:HTH_1512.
- Propionyl-CoA + NADP ⇌ NADPH + H+ + Acrylyl-CoA in the cytosol. Propanoyl-Coa:Nadp+ 2-Oxidoreductase, Nucleus (EC 1.3.1.-, 1.3.1.84), encoded by age:AA314_03269 or ehr:EHR_01130.

glycerol degradation V
- Phosphoenolpyruvate + Glycerone → Pyruvate + Glycerone-phosphate in the cytosol. Phosphoenolpyruvate:glycerone phosphotransferase (EC 2.7.1.121), encoded by ehr:EHR_03495 or ara:Arad_7536 or rjg:CCGE525_31900 or ehr:EHR_03490 or ehr:EHR_03500 or cai:Caci_1098.

Lipopolysaccharide biosynthesis
- KDO + CTP → CMP-KDO + PPi + H+ in the cytosol. CTP:3-deoxy-D-manno-octulosonate cytidylyltransferase (EC 2.7.7.38), encoded by lyj:FKV23_08795.
- UDP-2,3-bis(3-hydroxytetradecanoyl)glucosamine + Lipid X ⇌ Lipid A disaccharide + UDP in the cytosol. Udp-2,3-Bis(3-Hydroxytetradecanoyl)Glucosamine:2,3-Bis-(3-Hydroxytetradecanoyl)-Alpha-D-Glucosaminyl-1-Phosphate 2,3-Bis(3-Hydroxytetradecanoyl)-Glucosaminyltransferase (EC 2.4.1.182), encoded by bacc:BRDCF_p905.

Aminoacyl-tRNA biosynthesis
- Glu-tRNA(Gln) + H2O + ATP + L-Glutamine ⇌ Gln-tRNA(Gln) + ADP + Phosphate + L-Glutamate + H+ in the cytosol. Glu-Trna(Gln):L-Glutamine Amido-Ligase(Adp-Forming) (EC 6.3.5.7), encoded by ert:EUR_22340 or mru:mru_1426 or edu:LIU_09380 or ehr:EHR_10790 or ehr:EHR_10805.
- Asn-tRNA(Asn) + ADP + Phosphate + L-Glutamate + 2 H+ ⇌ Asp-tRNA(Asn) + H2O + ATP + L-Glutamine in the cytosol. Asp-tRNA(Asn):L-glutamine amido-ligase (ADP-forming) (EC 6.3.5.6), encoded by ert:EUR_22340 or edu:LIU_09380 or ehr:EHR_10790 or ehr:EHR_10805.

Cyanoamino acid metabolism
- H2O + (R)-Prunasin ⇌ Mandelonitrile + ALPHA-D-GLUCOSE in the cytosol. (R)-Prunasin beta-D-glucohydrolase (EC 3.2.1.118), encoded by ehr:EHR_09245 or pfla:Pflav_048140 or now:GBF35_11770 or ehr:EHR_10940 or ehr:EHR_10485.
- (R)-Prunasin + ALPHA-D-GLUCOSE ⇌ (R)-Amygdalin + H2O in the cytosol. amygdalin beta-glucosidase (EC 3.2.1.117), encoded by ehr:EHR_09245 or pfla:Pflav_048140 or now:GBF35_11770 or ehr:EHR_10940 or ehr:EHR_10485.

Phenylpropanoid biosynthesis
- beta-D-Glucosyl-2-coumarinate + H2O ⇌ 2-Coumarinate + beta-D-Glucose in the cytosol. Beta-D-Glucosyl-2-Coumarinate Glucohydrolase (EC 3.2.1.21), encoded by ehr:EHR_09245 or pfla:Pflav_048140 or now:GBF35_11770 or ehr:EHR_10940 or ehr:EHR_10485.
- 5-Hydroxyferuloyl-CoA + S-Adenosyl-L-methionine ⇌ Sinapoyl-CoA + S-Adenosyl-homocysteine + H+ in the cytosol. S-Adenosyl-L-Methionine:Caffeoyl-Coa 3-O-Methyltransferase (EC 2.1.1.104), encoded by mhd:Marky_1547.

Phosphonate and phosphinate metabolism
- Demethylphosphinothricin + Acetyl-CoA ⇌ N-Adpt + CoA + H+ in the cytosol. acetyl-CoA:demethylphosphinothricin N-acetyltransferase (EC 2.3.1.-, 2.3.1.183), encoded by strc:AA958_19955.

enterobacterial common antigen biosynthesis
- Undecaprenylphosphate + UDP-N-acetylglucosamine ⇌ Undecaprenyl diphospho N-acetyl-glucosamine + UMP in the cytosol. Udp-N-Acetyl-D-Glucosamine:Undecaprenyl-Phosphate N-Acetyl-D-Glucosamine Phosphotransferase (EC 2.7.8.33), encoded by ehr:EHR_00215 or dti:Desti_2538 or mgin:FRZ54_05300.

Synthesis and degradation of ketone bodies
- Acetoacetyl-CoA + H2O + Acetyl-CoA → HMG-CoA + CoA + H+ in the cytosol. Hydroxymethylglutaryl Coa Synthase, Mitochondrial (EC 2.3.3.10, 4.1.3.5), encoded by ehr:EHR_13750.

pyruvate fermentation to acetate and lactate I
- NAD + CoA + Pyruvate ⇌ NADH + CO2 + Acetyl-CoA in the cytosol. Pyruvate Dehydrogenase (EC 1.2.1.-, 1.2.1.M10, 1.2.4.1), encoded by ehr:EHR_12865 or ehr:EHR_12855 or ehr:EHR_12860 or ehr:EHR_12850.

superpathway of seleno-compound metabolism
- O-Acetyl-L-serine + Selenide ⇌ Selenocysteine + Acetate in the cytosol. O3-Acetyl-L-serine acetate-lyase (adding hydrogen sulfide) (EC 2.5.1.47), encoded by ehr:EHR_12325 or ehr:EHR_03165.

molybdenum cofactor biosynthesis
- Molybdate + 5'-O-{[({[(5aR,8R,9aR)-2-amino-4-oxo-6-sulfanyl-7-sulfido-3,5,5a,8,9a,10-hexahydro-4H-pyrano[3,2-g]pteridin-8-yl]methoxy}phosphinato)oxy]phosphinato}adenosine + H+ ⇌ Mo-molybdopterin + H2O + AMP in the cytosol. Adenylyl-Molybdopterin:Molybdate Molybdate Transferase (Amp-Forming) (EC 2.10.1.1), encoded by lxl:KDY119_02433 or iva:Isova_2221 or aai:AARI_04680.

Citrate cycle (TCA cycle)
- Q + Succinate ⇌ QH2 + Fumarate in the cytosol. Complex_II (EC 1.3.5.1), encoded by ehr:EHR_01170 or vpi:BW732_08300 or crn:CAR_c23730.
- ATP + Pyruvate + H2CO3 → ADP + Phosphate + Oxaloacetate + H+ in the cytosol. Pyruvic Carboxylase (EC 6.4.1.1), encoded by ehr:EHR_12790.

Glycosphingolipid biosynthesis - ganglio series
- GM2 + H2O ⇌ N-Acetyl-beta-D-galactosamine + GM3 in the cytosol. N-Acetyl-D-galactosaminyl-(N-acetylneuraminyl)-D-galactosyl-D- glucosylceramide N-acetylhexosaminohydrolase (EC 3.2.1.52), encoded by ehr:EHR_13275 or erm:EYR00_13265 or vig:BKP57_05100 or ehr:EHR_10495.

Butanoate metabolism
- H+ + (2S)-2-hydroxy-2-methyl-3-oxobutanoate → (-)-acetoin + CO2 in the cytosol. (S)-2-Hydroxy-2-Methyl-3-Oxobutanoate Carboxy-Lyase (EC 4.1.1.5), encoded by ehr:EHR_09335.
- Butanal + NAD + CoA ⇌ NADH + H+ + Butyryl-CoA in the cytosol. butanal dehydrogenase (EC 1.2.1.10, 1.2.1.57, 1.2.1.87), encoded by ehr:EHR_03695.

Lysine degradation
- 5-Oxopentanoate + H2O + NAD ⇌ Glutarate + NADH + 2 H+ in the cytosol. glutarate-semialdehyde:NAD+ oxidoreductase (EC 1.2.1.20), encoded by ehr:EHR_06400.

Styrene degradation
- Acrylamide + H2O → Acrylate + NH3 in the cytosol. Acrylamidase (EC 3.5.1.4), encoded by ehr:EHR_11765 or lagg:B0E33_10030.
- 3-Vinylcatechol + O2 → 2-Hydroxy-6-oxoocta-2,4,7-trienoate + H+ in the cytosol. rxn03704 (EC 1.13.11.2), encoded by ehr:EHR_02140.

Limonene and pinene degradation
- (4S,7R)-4-Isopropenyl-7-methyl-2-oxo-oxepanone + H2O → (3S)-6-Hydroxy-3-isopropenyl-heptanoate + H+ in the cytosol. 4-isopropenyl-7-methyloxepan-2-one lactonohydrolase (EC 3.1.1.83), encoded by kphy:AOZ06_24390 or lmoi:VV02_08280 or ajo:RZ95_00605.
- Perillyl alcohol + NAD ⇌ Perillaldehyde + NADH + H+ in the cytosol. Perillyl-alcohol:NAD+ oxidoreductase (EC 1.1.1.144), encoded by ag:AAC25032.

Caprolactam degradation
- 2-Oxepanone + H2O → 6-Hydroxyhexanoate + H+ in the cytosol. epsilon-Caprolactone lactonohydrolase (EC 3.1.1.-, 3.1.1.17), encoded by kphy:AOZ06_24390 or lmoi:VV02_08280 or ajo:RZ95_00605.
- N-Cyclohexylformamide + H+ ⇌ Cyclohexyl isocyanide + H2O in the cytosol. N-cyclohexylformamide hydro-lyase (EC 4.2.1.103), encoded by meta:Y590_04890.

Arachidonic acid metabolism
- 15(S)-HPETE + 2 GSH → 15(S)-HETE + H2O + Oxidized glutathione in the cytosol. Glutathione: 15-HPETE oxidoreductase (EC 1.11.1.9), encoded by ehr:EHR_03180.
- 5(S)-HPETE + 2 GSH → 5-HETE + H2O + Oxidized glutathione in the cytosol. Glutathione: 5-HPETE oxidoreductase (EC 1.11.1.9), encoded by ehr:EHR_03180.

Naphthalene degradation
- (2-Naphthyl)methanol + NAD ⇌ 2-Naphthaldehyde + NADH + H+ in the cytosol. Alcohol:Nad+ Oxidoreductase (EC 1.1.1.1), encoded by efc:EFAU004_00331 or reh:H16_B1699 or lros:LROSL1_0248 or ehr:EHR_03695.
- 1-Naphthalenemethanol + NAD ⇌ 1-Naphthaldehyde + NADH + H+ in the cytosol. 1-Hydroxymethylnaphthalene:Nad+ Oxidoreductase (EC 1.1.1.1), encoded by efc:EFAU004_00331 or reh:H16_B1699 or lros:LROSL1_0248 or ehr:EHR_03695.

Retinol metabolism
- Retinol + NAD ⇌ Retinal + NADH + H+ in the cytosol. Retinol Dehydrogenase (EC 1.1.1.1, 1.1.1.105), encoded by efc:EFAU004_00331 or reh:H16_B1699 or lros:LROSL1_0248.

Lipoic acid metabolism
- ATP + (R)-Lipoic acid → PPi + Lipoyl-AMP in the cytosol. ATP:lipoate adenylyltransferase (EC 2.7.7.63), encoded by mpn:MPN389 or ehr:EHR_13415 or ehr:EHR_00945.
- Lipoyl-AMP + Apoprotein ⇌ Protein N6-(lipoyl)lysine + AMP + 2 H+ in the cytosol. rxn07585 (EC 2.7.7.63), encoded by mpn:MPN389 or ehr:EHR_13415 or ehr:EHR_00945.

Biosynthesis of type II polyketide products
- Plicamycin → 4'-keto-mithramycin + 2 H+ in the cytosol. R09354, encoded by ag:CAK50787.

trehalose degradation I (low osmolarity)
- H2O + Trehalose 6-phosphate ⇌ beta-D-Glucose + beta-D-Glucose 6-phosphate in the cytosol. R06113 (EC 3.2.1.122, 3.2.1.93), encoded by ehr:EHR_03275.

N-Glycan biosynthesis
- Dolichyl phosphate + H+ + GDP-mannose ⇌ Dolichyl phosphate D-mannose + GDP in the cytosol. GDPmannose:dolichyl-phosphate O-beta-D-mannosyltransferase (EC 2.4.1.83), encoded by nph:NP_4658A or mag:amb1082.

Butirosin and neomycin biosynthesis
- NAD + FMNH2 ⇌ NADH + FMN + H+ in the cytosol. FMNH2:NAD+ oxidoreductase (EC 1.5.1.-, 1.5.1.29, 1.5.1.39), encoded by lje:BUE77_07795.

beta-alanine biosynthesis II
- ATP + CoA + Propionate → PPi + AMP + H+ + Propionyl-CoA in the cytosol. Propionate--Coa Ligase (EC 6.2.1.1, 6.2.1.17), encoded by llm:llmg_0627.

Steroid hormone biosynthesis
- Estrone 3-sulfate + H2O → Estrone + Sulfate + H+ in the cytosol. Estrone 3-sulfate sulfohydrolase (EC 3.1.6.1, 3.1.6.2), encoded by vir:X953_15095.

ribose phosphorylation
- Ribose ⇌ beta-D-Ribofuranose in the cytosol. D-Ribose Pyranase (EC 5.-.-.-, 5.4.99.-, 5.4.99.62), encoded by ehr:EHR_02120.

superpathway of cytosolic glycolysis (plants), pyruvate dehydrogenase and TCA cycle
- NAD + CoA + 2-Oxoglutarate ⇌ NADH + CO2 + Succinyl-CoA in the cytosol. 2-Oxoglutarate dehydrogenase complex (EC 1.2.1.M9, 1.2.4.2, 1.8.1.4), encoded by ehr:EHR_12850.

Carotenoid biosynthesis
- Presqualene diphosphate → PPi + H+ + Dehydrosqualene in the cytosol. Presqualene-Diphosphate Diphosphate-Lyase (15-Cis-4,4'-Diapophytoene-Forming) (EC 2.5.1.96), encoded by edu:LIU_01925.

Steroid biosynthesis
- 2 Farnesyldiphosphate → PPi + H+ + Presqualene diphosphate in the cytosol. Farnesyl-diphosphate:farnesyl-diphosphate farnesyltransferase (EC 2.5.1.-, 2.5.1.103, 2.5.1.21), encoded by edu:LIU_01925.

nitrate reduction I (denitrification)
- Nitrite [extracellular] + Nitrate [extracellular] ⇌ Nitrate [cytosol] + Nitrite [cytosol]. Trans-Rxn0-239.Cp, no gene assigned.

suberin monomers biosynthesis
- L-Phenylalanine → NH3 + (E)-Cinnamate in the cytosol. Phenylalanine Ammonia-Lyase (EC 4.3.1.24, 4.3.1.25, 4.3.1.5), no gene assigned.

Bisphenol degradation
- 4-Hydroxyphenylacetate + H2O ⇌ Acetate + Quinol in the cytosol. aryl-ester hydrolase (EC 3.1.1.-, 3.1.1.2), no gene assigned.

capsaicin biosynthesis
- Isobutyryl-CoA + 9 NADPH + 8 H+ + 2 Malonyl-acyl-carrierprotein- ⇌ (E)-8-methyl-6-nonenoate + 5 H2O + 9 NADP + CoA + 2 ACP in the cytosol. rxn41088_c, no gene assigned.
- 3 H2O + H+ + Isobutyryl-CoA + 2 Malonyl-acyl-carrierprotein- ⇌ 4 O2 + CoA + 2 ACP + (E)-8-methyl-6-nonenoate in the cytosol. RXN-8926, no gene assigned.

nitrite-dependent anaerobic methane oxidation
- 2 NO ⇌ O2 + N2 in the cytosol. R09996, no gene assigned.

L-lysine biosynthesis I
- Pyruvate + L-Aspartate4-semialdehyde → Dihydrodipicolinate + 2 H2O + H+ in the cytosol. L-Aspartate-4-Semialdehyde Hydro-Lyase (Adding Pyruvate And Cyclizing) (EC 4.2.1.52), no gene assigned.

nitrate reduction V (assimilatory)
- 4 H+ + Nitrite + 3 NADH-P-OR-NOP ⇌ 2 H2O + NH3 + 3 NAD(P)+ in the cytosol. Nitrite reductase (NAD(P)H) (EC 1.7.1.4), no gene assigned.

iron reduction and absorption
- 2 Fe2+ [extracellular] ⇌ 2 Fe2+ [cytosol]. RXN-9458.ce, no gene assigned.

nitrogen fixation II (flavodoxin)
- H2O + ATP + 7 H+ + N2 + 6 Reduced-flavodoxins ⇌ ADP + Phosphate + 2 NH3 + 6 Oxidized-flavodoxins in the cytosol. Reduced Flavodoxin:Dinitrogen Oxidoreductase (Atp-Hydrolysing) (EC 1.19.6.1), no gene assigned.

rubber biosynthesis
- Isopentenyldiphosphate + Farnesyldiphosphate → trans,trans,cis-Geranylgeranyl diphosphate + PPi + H+ in the cytosol. Farnesyl Diphosphate:Isopentenyl Diphosphate Farnesyl Cistransferase (EC 2.5.1.-), no gene assigned.

superpathway of phospholipid biosynthesis I (bacteria)
- Glycerol-3-phosphate + strcoa ⇌ CoA + 1-octadecanoyl-sn-glycerol 3-phosphate in the cytosol. Acyl-Coa:Sn-Glycerol-3-Phosphate 1-O-Acyltransferase (EC 2.3.1.15), no gene assigned.

L-methionine biosynthesis IV (archaea)
- 3 H+ + H2S + L-Aspartate4-semialdehyde + 2 Reduced-ferredoxins ⇌ H2O + Homocysteine + 2 Oxidized-ferredoxins in the cytosol. rxn41427_c (EC 2.8.1.m), no gene assigned.

poly(ribitol phosphate) wall teichoic acid biosynthesis I (B. subtilis)
- Undecaprenyl diphospho N-acetyl-glucosamine + UDP-N-acetyl-D-mannosamine ⇌ N-Acetyl-beta-D-mannosaminyl-1,4-N-acetyl-D- glucosaminyldiphosphoundecaprenol + UDP in the cytosol. Udp-N-Acetyl-D-Mannosamine:N-Acetyl-Beta-D-Glucosaminyldiphosphoundecaprenol Beta-1,4-N-Acetylmannosaminyltransferase (EC 2.4.1.187), no gene assigned.

4-aminophenol degradation
- H2O + H+ + p-Aminophenol ⇌ NH3 + Quinol in the cytosol. benzene-1,4-diol synthase (EC 3.5.4.-), no gene assigned.

superpathway of fatty acid biosynthesis initiation (E. coli)
- Malonyl-acyl-carrierprotein- ⇌ CO2 + Acetyl-ACP in the cytosol. Malonyl-[Acyl-Carrier-Protein] Carboxy-Lyase (EC 2.3.1.-, 2.3.1.41, 4.1.1.-), no gene assigned.

1,3-propanediol biosynthesis (engineered)
- D-Glucose [extracellular] + H+ [extracellular] ⇌ D-Glucose [cytosol] + H+ [cytosol]. D-glucose transport in via proton symport, no gene assigned.

hydrogen production I
- NAD + 2 H2 + 2 Oxidized-ferredoxins ⇌ NADH + 3 H+ + 2 Reduced-ferredoxins in the cytosol. bifurcating [FeFe] hydrogenase (EC 1.12.1.4), no gene assigned.